Tryptophan synthesis in Shewanella pealeana ATCC 700345
Subsystem of Shewanella_pealeana_ATCC_700345_SEED_model (yw595/SEED), a genome-scale metabolic model of Shewanella pealeana ATCC 700345. It holds 9 reactions and 7 genes.

reaction | equation | compartment | EC | gene rule | PMID
rxn00727: Chorismate pyruvate-lyase (amino-accepting) | L-Glutamine + Chorismate -> Pyruvate + L-Glutamate + H+ + Anthranilate | cytosol | 4.1.3.27 | peg.1652 and peg.1653 | -
rxn00791: N-(5-Phospho-D-ribosyl)anthranilate:pyrophosphate | Anthranilate + PRPP -> PPi + N-5-phosphoribosyl-anthranilate | cytosol | 2.4.2.18 | peg.1651 | -
rxn02508: N-(5-Phospho-beta-D-ribosyl)anthranilate ketol-isomerase | N-5-phosphoribosyl-anthranilate <-> 1-(2-carboxyphenylamino)-1-deoxyribulose 5-phosphate | cytosol | 5.3.1.24 | peg.1650 | -
rxn02507: 1-(2-Carboxyphenylamino)-1-deoxy-D-ribulose-5-phosphate | H+ + 1-(2-carboxyphenylamino)-1-deoxyribulose 5-phosphate -> H2O + CO2 + Indoleglycerol phosphate | cytosol | 4.1.1.48 | peg.1650 | -
rxn01682: (1S,2R)-1-C-(indol-3-yl)glycerol 3-phosphate | Indoleglycerol phosphate <-> Glyceraldehyde3-phosphate + indol | cytosol | 4.2.1.20 | peg.1648 and peg.1649 | -
rxn01964: L-Serine hydro-lyase (adding indoleglycerol-phosphate) | L-Serine + Indoleglycerol phosphate <-> H2O + L-Tryptophan + Glyceraldehyde3-phosphate | cytosol | 4.2.1.20 | peg.1648 and peg.1649 | -
rxn00474: L-Serine hydro-lyase (adding indoleglycerol-phosphate) | L-Serine + indol <-> H2O + L-Tryptophan | cytosol | 4.2.1.122, 4.2.1.20 | peg.1648 and peg.1649 | -
rxn03175: N-(5'-Phospho-D-ribosylformimino)-5-amino-1- | phosphoribosylformiminoaicar-phosphate <-> phosphoribulosylformimino-AICAR-phosphate | cytosol | 5.3.1.16 | peg.2570 | -
rxn00726: Chorismate pyruvate-lyase (amino-accepting) | NH3 + Chorismate -> H2O + Pyruvate + H+ + Anthranilate | cytosol | 4.1.3.27 | peg.1652 and peg.1653 | -